SRR9275499.asm1 (Gibbons-Lab/2021_microbiome_course_data): Fatty acid synthesis
Organism: an organism or community that the file does not name
4 reactions and 1 gene.
The model file names no subsystems; reactions are grouped by the subsystem or pathway that their identifiers have in BiGG, VMH, KEGG or MetaCyc, so a group may be only a fragment of its pathway.

1. Fatty acid biosynthesis (n-C14:1)
   Dodecanoyl-ACP (n-C12:0ACP) + 2 H+ + Malonyl-[acyl-carrier protein] + NADPH -> Acyl carrier protein + CO2 + H2O + NADP+ + Cis-tetradec-7-enoyl-[acyl-carrier protein] (n-C14:1)  (cytosol)
   MetaNetX MNXR99417

2. B-ketoacyl synthetase (octadecanoate), EC 2.3.1.41
   Acetyl-CoA + 23 H+ + 8 Malonyl CoA + 16 NADPH -> 8 CO2 + 9 CoA + 7 H2O + 16 NADP+ + Octadecanoate (n-C18:0)  (cytosol)
   Genes: k141_76_41
   MetaNetX MNXR100911

3. B-ketoacyl synthetase (n-C18:1)
   Acetyl-CoA + 22 H+ + 8 Malonyl CoA + 15 NADPH -> 8 CO2 + 9 CoA + 7 H2O + 15 NADP+ + Octadecenoate (n-C18:1)  (cytosol)
   Genes: k141_76_41
   MetaNetX MNXR100915

4. B-ketoacyl synthetase (n-C16:1)
   Acetyl-CoA + 19 H+ + 7 Malonyl CoA + 13 NADPH -> 7 CO2 + 8 CoA + 6 H2O + Hexadecenoate (n-C16:1) + 13 NADP+  (cytosol)
   Genes: k141_76_41
   MetaNetX MNXR100923